AGORA2 Salmonella enterica subsp enterica serovar Agona str 24 H 04: Propanoate metabolism
Organism: Salmonella enterica subsp enterica serovar Agona str 24 H 04
16 reactions and 35 genes.

reaction | equation | compartment | EC | gene rule | PMID
S Propane 1 2 diol dehydratase | (S)-propane-1,2-diol -> H2O + Propanal | cytosol | 4.2.1.28 | (WP_001256899.1 or SA24_RS22460) or (WP_001090597.1 or SA24_RS22450) or (WP_000405048.1 or SA24_RS22455) | -
2-Hydroxybutyrate:NAD+ Oxidoreductase | 2-Hydroxybutyrate + NAD+ <-> 2-Oxobutanoate + H+ + NADH | cytosol | 1.1.1.27 | SA24_RS18615 | -
2-Oxobutanoate formate lyase | 2-Oxobutanoate + CoA -> Formate + Propanoyl-CoA | cytosol | 2.3.1.54 | (SA24_RS12370 or SA24_RS27275 or SA24_RS24155) or SA24_RS27275 | -
2-Methylcitrate Synthase | H2O + Oxaloacetate + Propanoyl-CoA -> 2-methylcitrate(3-) + CoA + H+ | cytosol | 2.3.3.5 | (WP_000132749.1 or SA24_RS10730) or SA24_RS17135 | -
2-methylcitrate dehydratase | 2-methylcitrate(3-) -> (Z)-but-2-ene-1,2,3-tricarboxylate + H2O | cytosol | 4.2.1.79 | SA24_RS10725 or WP_000107078.1 | -
2-methylisocitrate dehydratase | (Z)-but-2-ene-1,2,3-tricarboxylate + H2O -> (2S,3R)-3-hydroxybutane-1,2,3-tricarboxylate | cytosol | 4.2.1.99 | - | -
methylisocitrate lyase | (2S,3R)-3-hydroxybutane-1,2,3-tricarboxylate <-> Pyruvate + Succinate | cytosol | 4.1.3.30 | SA24_RS10735 | -
Malonyl CoA pyruvate carboxytransferase | Malonyl-CoA + Pyruvate <-> Acetyl-CoA + Oxaloacetate | cytosol | - | SA24_RS25765 | -
S 2 Methyl 3 oxopropanoyl CoA pyruvate carboxyltransferase | (S)-methylmalonyl-CoA(5-) + Pyruvate <-> Oxaloacetate + Propanoyl-CoA | cytosol | - | SA24_RS25765 | -
Phosphate acetyltransferase | phosphate + Propanoyl-CoA -> CoA + Propanoyl phosphate | cytosol | 2.3.1.8 | WP_000086692.1 or SA24_RS23220 | -
Propionate kinase | ADP + Propanoyl phosphate <-> ATP + Propionate | cytosol | 2.7.2.1 | (SA24_RS27280 or WP_000095689.1 or SA24_RS23225) or (SA24_RS27280 or WP_000120647.1 or WP_001001854.1) or SA24_RS22375 or (SA24_RS27280 or WP_000120647.1 or WP_001001854.1) | -
Acetate Coenzyme A Ligase (ADP-Forming) | ATP + CoA + Propionate -> ADP + phosphate + Propanoyl-CoA | cytosol | 6.2.1.13 | (SA24_RS24870 or WP_000083877.1) and (WP_000010212.1 or SA24_RS10720) | -
Acetyl Coenzyme A Synthase (Propionate) | ATP + CoA + Propionate -> AMP + Propanoyl-CoA + Diphosphate | cytosol | 6.2.1.17 | SA24_RS10720 or WP_000010212.1 | -
3-Hydroxypropionate Dehydrogenase | 3-hydroxypropionate + NAD+ <-> H+ + 3-oxopropanoate + NADH | cytosol | 1.1.1.59 | SA24_RS20445 | -
3-Oxopropanoate:NADP+ oxidoreductase (decarboxylating, CoA-acetylating) | CoA + 3-oxopropanoate + NADP+ <-> H+ + Malonyl-CoA + NADPH | cytosol | - | WP_000799940.1 or WP_001289141.1 or SA24_RS13080 | -
Acetoacetyl Coenzyme A:Acetate Coa-Transferase | Acetoacetate + ATP + CoA -> Acetoacetyl-CoA + AMP + Diphosphate | cytosol | 6.2.1.16 | unknown gene and (SA24_RS16415 or WP_001532413.1) | -